One subsystem of 33039.31 (emmamglass/ProbioticsAndWomensHealth), a genome-scale metabolic model of Mediterraneibacter torques: 8 reactions and 14 genes.
The model file names no subsystems; reactions are grouped by the subsystem or pathway that their identifiers have in BiGG, VMH, KEGG or MetaCyc, so a group may be only a fragment of its pathway.
The model names genes by KEGG entries, such as rto:RTO_14410. These are probably homologs, not this organism's own genes.

reaction | equation | compartment | EC | gene rule | PMID
Fructose-Bisphosphate Aldolase, Putative | Glycerone-phosphate + Glyceraldehyde3-phosphate <=> D-fructose-1,6-bisphosphate | cytosol | 4.1.2.13 | rto:RTO_14410 or ate:Athe_1995 | -
Phosphofructokinase | ATP + D-fructose-6-phosphate <=> ADP + H+ + D-fructose-1,6-bisphosphate | cytosol | 2.7.1.11 | rgn:RGna_13130 or rto:RTO_02210 or rto:RTO_23100 or csci:HDCHBGLK_00366 | -
Fructose-1,6-Bisphosphatase, Putative / D-Fructose-1,6-Bisphosphate 1-Phosphohydrolase, Putative / Fbpase, Putative | H2O + D-fructose-1,6-bisphosphate <=> Phosphate + D-fructose-6-phosphate | cytosol | 3.1.3.11 | rto:RTO_25570 | -
Methylamine:L-glutamate N-methyltransferase | Methanamine + L-Glutamate <=> N-Methyl-L-glutamate + NH3 | cytosol | 2.1.1.21 | apc:HIMB59_00013220 or mfv:Mfer_1106 | -
5,10-methylenetetrahydromethanopterin:glycine hydroxymethyltransferase | H4MPT + L-Serine <=> 5,10-Methylenetetrahydromethanopterin + H2O + Glycine | cytosol | 2.1.2.-, 2.1.2.1 | rto:RTO_17970 | -
carbon-monoxide,water:ferredoxin oxidoreductase | CO2 + 3 H+ + Reducedferredoxin <=> CO + H2O + Oxidizedferredoxin | cytosol | 1.2.7.4 | phx:KGNDJEFE_00544 or phx:KGNDJEFE_00543 | -
rxn07849 | Formylmethanofuran + H2O <=> Methanofuran + Formate | cytosol | 1.2.99.5 | dfl:DFE_0264 | -
Formate dehydrogenase (NADP+) | NADP + Formate => NADPH + CO2 | cytosol | 1.17.1.10, 1.2.1.43 | psel:GM415_12865 | -

Genes: rgn:RGna_13130, rto:RTO_02210, rto:RTO_23100, csci:HDCHBGLK_00366, rto:RTO_14410, ate:Athe_1995, apc:HIMB59_00013220, mfv:Mfer_1106, rto:RTO_17970, psel:GM415_12865, rto:RTO_25570, phx:KGNDJEFE_00544, phx:KGNDJEFE_00543, dfl:DFE_0264

Subsystem: Methane metabolism